Organism: Bos taurus
Category: Metabolic

Summary
A triglyceride (TG, triacylglycerol, TAG, or triacylglyceride) is an ester derived from glycerol and three fatty acids. Triglycerides are the main constituents of body fat in humans and other animals, as well as vegetable fat. They are also present in the blood to enable the bidirectional transference of adipose fat and blood glucose from the liver, and are a major component of human skin oils (Wikipedia). De novo biosynthesis of triglycerides is also known as the phosphatidic acid pathway, and it is mainly associated with the liver and adipose tissue. All membrane-localized enzymes are coloured dark green in the image. First, dihydroxyacetone phosphate (or glycerone phosphate) from glycolysis is used by the cytosolic enzyme glycerol-3-phosphate dehydrogenase [NAD(+)] to synthesize sn-glycerol 3-phosphate. Second, the mitochondrial outer membrane enzyme glycerol-3-phosphate acyltransferase esterifies an acyl-group to the sn-1 position of sn-glycerol 3-phosphate to form 1-acyl-sn-glycerol 3-phosphate (lysophosphatidic acid or LPA). The next three steps are localized to the endoplasmic reticulum membrane. The enzyme 1-acyl-sn-glycerol-3-phosphate acyltransferase converts LPA into phosphatidic acid (1,2-diacyl-sn-glycerol 3-phosphate) by esterifying an acyl-group to the sn-2 position of the glycerol backbone. Next, magnesium-dependent phosphatidate phosphatase catalyzes the conversion of phosphatidic acid into diacylglycerol. Last, the enzyme diacylglycerol O-acyltransferase synthesizes triacylglycerol from diacylglycerol and a fatty acyl-CoA.

Proteins
Glycerol-3-phosphate dehydrogenase [NAD(+)], cytoplasmic (GPD1, Q5EA88); Dihydroxyacetone phosphate acyltransferase (GNPAT, A4IF87); Lipin 1 (LPIN1, E1BPE8); Diacylglycerol O-acyltransferase 1 (DGAT1, Q8MK44); 1-acyl-sn-glycerol-3-phosphate acyltransferase alpha (AGPAT1, Q95JH2)

Metabolites
Coenzyme A; DG(22:0/8:0/0:0); Dihydroxyacetone phosphate; Docosanoyl-CoA; Glycerol 3-phosphate; Hydrogen Ion; Isoheneicosanoyl-CoA; LPA(22:0/0:0); NAD; NADH; Octanoyl-CoA; PA(22:0/8:0); Phosphate; TG(22:0/8:0/i-21:0); Water

Reactions and transport
1. NADH + Dihydroxyacetone phosphate + Hydrogen Ion => NAD + Glycerol 3-phosphate; catalyst: Glycerol-3-phosphate dehydrogenase [NAD(+)], cytoplasmic (GPD1)
2. Docosanoyl-CoA + Glycerol 3-phosphate => Coenzyme A + LPA(22:0/0:0); catalyst: Dihydroxyacetone phosphate acyltransferase (GNPAT)
3. Transport: LPA(22:0/0:0) [Mitochondrial Outer Membrane] => LPA(22:0/0:0) [Endoplasmic Reticulum Membrane]
4. Octanoyl-CoA + LPA(22:0/0:0) => Coenzyme A + PA(22:0/8:0); catalyst: 1-acyl-sn-glycerol-3-phosphate acyltransferase alpha (AGPAT1)
5. Water + PA(22:0/8:0) => DG(22:0/8:0/0:0) + Phosphate; catalyst: Lipin 1 (LPIN1)
6. DG(22:0/8:0/0:0) + Isoheneicosanoyl-CoA => Coenzyme A + TG(22:0/8:0/i-21:0); catalyst: Diacylglycerol O-acyltransferase 1 (DGAT1)

Linked pathways
Glycolysis via Dihydroxyacetone phosphate

Pathway: De Novo Triacylglycerol Biosynthesis TG(22:0/8:0/i-21:0) (SMP0109910, PW110953)